32022.895 (emmamglass/PATHGENN): Glycolysis / Gluconeogenesis
Organism: Campylobacter jejuni subsp. jejuni
19 reactions and 21 genes.
The model file names no subsystems; reactions are grouped by the subsystem or pathway that their identifiers have in BiGG, VMH, KEGG or MetaCyc, so a group may be only a fragment of its pathway.
The model names genes by KEGG entries, such as xyl:ET495_11770. These are probably homologs, not this organism's own genes.

reaction | equation | compartment | EC | gene rule | PMID
ALCOHOL-DEHYDROG-RXN | Ethanol + NAD <=> Acetaldehyde + NADH + H+ | cytosol | 1.1.1.1, 1.1.1.71 | xyl:ET495_11770 | -
Protein-N(pai)-phosphohistidine:sugar N(pai)-phosphotransferase | Protein N-pros-phosphohistidine + ALPHA-D-GLUCOSE <=> Protein histidine + 6-O-phosphonato-alpha-D-glucopyranose | cytosol | 2.7.1.69 | sgl:SG1913 | -
RXN-6182 | 6-O-phosphonato-alpha-D-glucopyranose <=> 6-O-phosphonato-beta-D-fructofuranose | cytosol | 5.3.1.9 | cje:Cj1535c | -
D-fructose 1,6-diphosphatase | H2O + 1,6-di-O-phosphonato-beta-D-fructofuranose <=> Phosphate + 6-O-phosphonato-beta-D-fructofuranose | cytosol | 3.1.3.11 | cje:Cj0840c | -
1,6-Diphosphofructose aldolase | 1,6-di-O-phosphonato-beta-D-fructofuranose <=> Glycerone-phosphate + Glyceraldehyde3-phosphate | cytosol | 4.1.2.13 | cjj:CJJ81176_0625 | -
Triosephosphate Isomerase | Glyceraldehyde3-phosphate <=> Glycerone-phosphate | cytosol | 5.3.1.1 | cje:Cj1401c | -
3-phosphoglyceraldehyde dehydrogenase | NAD + Phosphate + Glyceraldehyde3-phosphate <=> NADH + H+ + 1,3-Bisphospho-D-glycerate | cytosol | 1.2.1.12, 1.2.1.59 | cje:Cj1403c | -
3-PGK | ATP + 3-Phosphoglycerate <=> ADP + 1,3-Bisphospho-D-glycerate | cytosol | 2.7.2.3 | cjn:ICDCCJ07001_1333 | -
Phosphoglucomutase | Glucose-1-phosphate <=> D-glucose-6-phosphate | cytosol | 5.4.2.2, 5.4.2.5 | scou:SCORR_v1c07590 or cjy:QZ67_01542 | -
Glucose-6-Phosphate Isomerase | D-glucose-6-phosphate <=> beta-D-Glucose 6-phosphate | cytosol | 5.1.3.15, 5.3.1.9 | cje:Cj1535c | -
Glucose-6-Phosphate Isomerase | beta-D-Glucose 6-phosphate <=> D-fructose-6-phosphate | cytosol | 5.3.1.9 | cje:Cj1535c | -
(S)-Lactate:NAD+ oxidoreductase | L-Lactate + NAD <=> NADH + Pyruvate + H+ | cytosol | 1.1.1.27 | cjs:CJS3_1209 | -
ATP:pyruvate 2-O-phosphotransferase | ADP + Phosphoenolpyruvate + H+ <=> ATP + Pyruvate | cytosol | 2.7.1.40 | cjn:ICDCCJ07001_359 | -
pyruvate dehydrogenase E1 component alpha subunit | Pyruvate + TPP + H+ => CO2 + 2-Hydroxyethyl-ThPP | cytosol | 1.2.4.1, 2.2.1.6, 4.1.1.1 | cje:Cj0575 or cje:Cj0574 | -
pyruvate synthase | CoA + Pyruvate + 2 Oxidizedferredoxin <=> CO2 + Acetyl-CoA + H+ + 2 Reducedferredoxin | cytosol | 1.2.7.-, 1.2.7.1 | cje:Cj0537 or cje:Cj0536 or cje:Cj1476c | -
Acetyl-Coa Synthetase | ATP + CoA + Acetate => PPi + AMP + Acetyl-CoA + H+ | cytosol | 6.2.1.1 | cje:Cj1537c | -
2-Phospho-D-glycerate 2,3-phosphomutase | 3-Phosphoglycerate <=> 2-Phospho-D-glycerate | cytosol | 5.4.2.1, 5.4.2.11, 5.4.2.12 | cju:C8J_0409 | -
14-3-2-protein | 2-Phospho-D-glycerate <=> H2O + Phosphoenolpyruvate | cytosol | 4.2.1.11 | cje:Cj1672c | -
ATP:oxaloacetate carboxy-lyase (transphosphorylating) | ATP + Oxaloacetate <=> ADP + CO2 + Phosphoenolpyruvate | cytosol | 4.1.1.49 | cjq:UC78_0886 | -

Genes: xyl:ET495_11770, cjn:ICDCCJ07001_359, sgl:SG1913, cjj:CJJ81176_0625, cje:Cj0575, cje:Cj0574, cje:Cj1535c, cje:Cj1401c, cjn:ICDCCJ07001_1333, scou:SCORR_v1c07590, cjy:QZ67_01542, cjs:CJS3_1209, cje:Cj0537, cje:Cj0536, cje:Cj1476c, cje:Cj1672c, cje:Cj1537c, cje:Cj0840c, cje:Cj1403c, cju:C8J_0409, cjq:UC78_0886